Murein Biosynthesis in Clostridium clariflavum DSM 19732
Subsystem of EMBL GEMs Clostridium clariflavum DSM 19732, a genome-scale metabolic model of Clostridium clariflavum DSM 19732. It holds 12 reactions and 4 genes.
The model file names no subsystems; reactions are grouped by the subsystem or pathway that their identifiers have in BiGG, VMH, KEGG or MetaCyc, so a group may be only a fragment of its pathway.

- N-Acetyl-D-mannosamine + H2O + Phosphoenolpyruvate => N-Acetylneuraminate + Phosphate in the cytosol. N-Acetylneuraminate pyruvate-lyase (EC 2.5.1.56), encoded by WP_014257104.1.
- H2O + Two linked disacharide pentapeptide and tripeptide murein units (uncrosslinked, middle of chain) => D-Alanine + Two linked disacharide tetrapeptide and tripeptide murein units (uncrosslinked, middle of chain) in the periplasm. Murein D,D-carboxypeptidase (murein5p3p) (periplasm) (EC 3.4.16.4), encoded by WP_081467085.1.
- 2 Undecaprenyl-diphospho-N-acetylmuramoyl-(N-acetylglucosamine)-L-ala-D-glu-meso-2,6-diaminopimeloyl-D-ala-D-ala [cytosol] => 2 H+ [cytosol] + 2 Undecaprenyl diphosphate [cytosol] + Two linked disacharide pentapeptide murein units (uncrosslinked, middle of chain) [periplasm]. Murein polymerizing transglycosylase, encoded by WP_041715132.1.
- Two linked disacharide pentapeptide murein units (uncrosslinked, middle of chain) => D-Alanine + Two disacharide linked murein units, pentapeptide crosslinked tetrapeptide (A2pm->D-ala) (middle of chain) in the periplasm. Murein crosslinking transpeptidase 1A:(A2pm->D-ala) (periplasm), encoded by WP_014254408.1.
- H2O + Two disacharide linked murein units, pentapeptide crosslinked tetrapeptide (A2pm->D-ala) (middle of chain) => D-Alanine + Two disacharide linked murein units, tetrapeptide corsslinked tetrapeptide (A2pm->D-ala) (middle of chain) in the periplasm. Murein D,D-carboxypeptidase (murein5px4p) (periplasm) (EC 3.4.16.4), encoded by WP_081467085.1.
- Two linked disacharide pentapeptide murein units (uncrosslinked, middle of chain) => D-Alanyl-D-alanine + Two disacharide linked murein units, pentapeptide corsslinked tripeptide (A2pm->A2pm) (middle of chain) in the periplasm. Murein crosslinking transpeptidase 1B:(A2pm->A2pm) (periplasm), encoded by WP_014254408.1.
- H2O + Two disacharide linked murein units, pentapeptide corsslinked tripeptide (A2pm->A2pm) (middle of chain) => D-Alanyl-D-alanine + Two disacharide linked murein units, tripeptide crosslinked tripeptide (A2pm->A2pm) (middle of chain) in the periplasm. Murein L,D-carboxypeptidase (murein5px3p) (periplasm) (EC 3.4.17.13), no gene assigned.
- H2O + Two linked disacharide pentapeptide murein units (uncrosslinked, middle of chain) => D-Alanine + Two linked disacharide pentapeptide and tetrapeptide murein units (uncrosslinked, middle of chain) in the periplasm. Murein D,D-carboxypeptidase (murein5p5p) (periplasm) (EC 3.4.16.4), encoded by WP_081467085.1.
- H2O + Two linked disacharide pentapeptide and tetrapeptide murein units (uncrosslinked, middle of chain) => D-Alanine + Two linked disacharide tetrapeptide murein units (uncrosslinked, middle of chain) in the periplasm. Murein D,D-carboxypeptidase (murein5p4p) (periplasm) (EC 3.4.16.4), encoded by WP_081467085.1.
- Undecaprenyl-diphospho-N-acetylmuramoyl-(N-acetylglucosamine)-L-ala-D-glu-meso-2,6-diaminopimeloyl-D-ala-D-ala [cytosol] + Two linked disacharide pentapeptide murein units (uncrosslinked, middle of chain) [periplasm] => H+ [cytosol] + Undecaprenyl diphosphate [cytosol] + Three linked disacharide pentapeptide murein units (uncrosslinked, middle of chain) [periplasm]. Murein polymerizing transglycosylase 2 (three linked units), no gene assigned.
- Three linked disacharide pentapeptide murein units (uncrosslinked, middle of chain) => 2 D-Alanine + Three disacharide linked murein units (pentapeptide crosslinked tetrapeptide (A2pm->D-ala) tetrapeptide corsslinked tetrapeptide (A2pm->D-ala)) (middle of chain) in the periplasm. Murein crosslinking transpeptidase 1A:(A2pm->D-ala) (periplasm), encoded by WP_014254408.1.
- H2O + Three disacharide linked murein units (pentapeptide crosslinked tetrapeptide (A2pm->D-ala) tetrapeptide corsslinked tetrapeptide (A2pm->D-ala)) (middle of chain) => D-Alanine + Three disacharide linked murein units (tetrapeptide crosslinked tetrapeptide (A2pm->D-ala) & tetrapeptide corsslinked tetrapeptide (A2pm->D-ala)) (middle of chain) in the periplasm. Murein D,D-carboxypeptidase (murein5px4px4p) (periplasm) (EC 3.4.16.4), encoded by WP_081467085.1.

Genes: WP_014257104.1, WP_014254408.1, WP_081467085.1, WP_041715132.1